Oxidative Phosphorylation in an organism or community that the file does not name
Subsystem of SRR9220022.asm1 (Gibbons-Lab/2021_microbiome_course_data), a genome-scale metabolic model of an organism or community that the file does not name. It holds 29 reactions and 51 genes.
The model file names no subsystems; reactions are grouped by the subsystem or pathway that their identifiers have in BiGG, VMH, KEGG or MetaCyc, so a group may be only a fragment of its pathway.

reaction | equation | compartment | EC | gene rule | PMID
ATPS4rpp: ATP synthase (four protons for one ATP) (periplasm) | ADP [cytosol] + 4 H+ [periplasm] + Phosphate [cytosol] ⇌ ATP [cytosol] + H2O [cytosol] + 3 H+ [cytosol] | several | 3.6.3.14 | (k141_494_14 and k141_494_15 and k141_494_9 and k141_514_50) or (k141_494_10 and k141_494_13 and k141_494_14 and k141_494_15 and k141_494_9) or (k141_494_10 and k141_494_14 and k141_494_15 and k141_494_9 and k141_514_50) or (k141_494_10 and k141_494_13 and k141_494_14 and k141_494_15 and k141_494_9 and k141_514_52) | -
CA2abc: Calcium transport via ABC system | ATP [cytosol] + Calcium [extracellular space] + H2O [cytosol] → ADP [cytosol] + Calcium [cytosol] + H+ [cytosol] + Phosphate [cytosol] | several | 3.6.3.8 | k141_1400_18 or k141_558_154 or k141_558_3 or k141_597_43 | -
CYTBD: Cytochrome oxidase bd (ubiquinol-8: 2 protons) | 2 H+ [cytosol] + 0.5 O2 [cytosol] + Ubiquinol-8 [cytosol] → H2O [cytosol] + 2 H+ [extracellular space] + Ubiquinone-8 [cytosol] | several | - | k141_584_13 | -
CYTBDpp: Cytochrome oxidase bd (ubiquinol-8: 2 protons) (periplasm) | 2 H+ [cytosol] + 0.5 O2 [cytosol] + Ubiquinol-8 [cytosol] → H2O [cytosol] + 2 H+ [periplasm] + Ubiquinone-8 [cytosol] | several | - | k141_584_13 | -
G3PD5: Glycerol-3-phosphate dehydrogenase (ubiquinone-8) | Glycerol 3-phosphate + Ubiquinone-8 → Dihydroxyacetone phosphate + Ubiquinol-8 | cytosol | - | k141_597_181 | -
HYD1pp: Hydrogenase (ubiquinone-8: 2 protons) (periplasm) | Hydrogen [cytosol] + 2 H+ [cytosol] + Ubiquinone-8 [cytosol] → 2 H+ [periplasm] + Ubiquinol-8 [cytosol] | several | - | k141_999_25 | -
LDH_D2: D-lactate dehydrogenase | D-Lactate + Ubiquinone-8 → Pyruvate + Ubiquinol-8 | cytosol | - | k141_241_130 | -
POX: Pyruvate oxidase | H2O + Pyruvate + Ubiquinone-8 → Acetate + CO2 + Ubiquinol-8 | cytosol | - | k141_785_41 | -
L_LACD2: L-Lactate dehydrogenase (ubiquinone) | L-Lactate + Ubiquinone-8 → Pyruvate + Ubiquinol-8 | cytosol | 1.1.2.3 | k141_170_66 or k141_445_60 | -
NADH16pp: NADH dehydrogenase (ubiquinone-8 & 3 protons) (periplasm) | 4 H+ [cytosol] + NADH [cytosol] + Ubiquinone-8 [cytosol] → 3 H+ [periplasm] + NAD+ [cytosol] + Ubiquinol-8 [cytosol] | several | 1.6.5.3 | (k141_999_24 and k141_999_25 and k141_999_26 and k141_999_27 and k141_999_29 and k141_999_31) or (k141_999_24 and k141_999_25 and k141_999_26 and k141_999_27 and k141_999_29 and k141_999_31 and k141_999_33) or (k141_999_24 and k141_999_25 and k141_999_26 and k141_999_29 and k141_999_30 and k141_999_31 and k141_999_33) | -
NADH18pp: NADH dehydrogenase (demethylmenaquinone-8 & 3 protons) (periplasm) | 2-Demethylmenaquinone 8 [cytosol] + 4 H+ [cytosol] + NADH [cytosol] → 2-Demethylmenaquinol 8 [cytosol] + 3 H+ [periplasm] + NAD+ [cytosol] | several | 1.6.5.3 | (k141_999_24 and k141_999_25 and k141_999_26 and k141_999_27 and k141_999_29 and k141_999_31) or (k141_999_24 and k141_999_25 and k141_999_26 and k141_999_27 and k141_999_29 and k141_999_31 and k141_999_33) | -
NADH5: NADH dehydrogenase (ubiquinone-8 ) | H+ + NADH + Ubiquinone-8 → NAD+ + Ubiquinol-8 | cytosol | - | k141_262_45 or k141_597_178 or k141_999_33 or (k141_999_25 and k141_999_26 and k141_999_27 and k141_999_29 and k141_999_31 and k141_999_32) or (k141_194_32 and k141_999_25 and k141_999_26 and k141_999_27 and k141_999_29 and k141_999_31 and k141_999_32) | -
NADH9: NADH dehydrogenase (demethylmenaquinone-8 & 0 protons) | 2-Demethylmenaquinone 8 + H+ + NADH → 2-Demethylmenaquinol 8 + NAD+ | cytosol | - | k141_262_45 or (k141_999_24 and k141_999_25 and k141_999_26 and k141_999_27 and k141_999_31) or (k141_999_25 and k141_999_26 and k141_999_27 and k141_999_29 and k141_999_31 and k141_999_32) or (k141_194_32 and k141_999_25 and k141_999_26 and k141_999_27 and k141_999_29 and k141_999_31 and k141_999_32) | -
NADPHQR2: NADPH Quinone Reductase (Ubiquinone-8) | H+ + NADPH + Ubiquinone-8 → NADP+ + Ubiquinol-8 | cytosol | - | k141_597_35 | -
NADTRHD: NAD transhydrogenase | NAD+ + NADPH → NADH + NADP+ | cytosol | 1.6.1.1, 1.6.1.2, 1.6.1.3 | k141_1377_40 or k141_608_70 | -
NTRIR2x: Nitrite Reductase (NADH) | 5 H+ + 3 NADH + Nitrite → 2 H2O + 3 NAD+ + Ammonium | cytosol | 1.7.1.15, 1.7.1.4 | k141_194_32 or k141_916_187 | -
PPK: Polyphosphate kinase | ATP + Phosphate → ADP + Diphosphate | cytosol | - | k141_1282_144 or k141_785_55 or k141_826_108 | -
PPK2: Polyphosphate kinase | ATP + Diphosphate → ADP + Inorganic triphosphate | cytosol | - | k141_1282_144 or k141_785_55 or k141_826_108 | -
QMO2: Quinol monooxygenase (Ubiquinol-8) | 2 O2 + Ubiquinol-8 → 2 H+ + 2 Superoxide anion + Ubiquinone-8 | cytosol | - | - | -
SUCD4: Succinate dehyrdogenase | FADH2 + Ubiquinone-8 → FAD + Ubiquinol-8 | cytosol | - | k141_785_26 | -
SUCDi: Succinate dehydrogenase (irreversible) | Ubiquinone-8 + Succinate → Fumarate + Ubiquinol-8 | cytosol | - | k141_512_13 or k141_987_13 or (k141_987_13 and k141_987_57) | -
THD2pp: NAD(P) transhydrogenase (periplasm) | 2 H+ [periplasm] + NADH [cytosol] + NADP+ [cytosol] → 2 H+ [cytosol] + NAD+ [cytosol] + NADPH [cytosol] | several | 1.6.1.1 | k141_1377_40 | -
TRDR: Thioredoxin reductase (NADPH) | H+ + NADPH + Oxidized thioredoxin → NADP+ + Reduced thioredoxin | cytosol | 1.6.4.5, 1.8.1.9 | k141_1449_5 or k141_15_11 or k141_277_6 or k141_494_73 or k141_497_61 or k141_916_90 or (k141_15_11 and k141_277_6) or (k141_15_11 and k141_497_61) or (k141_277_6 and k141_826_133) or (k141_497_61 and k141_916_90) or (k141_494_73 and k141_916_90 and k141_974_85) | -
CYTBD2pp: Cytochrome oxidase bd (menaquinol-8: 2 protons) (periplasm) | 2 H+ [cytosol] + Menaquinol 8 [cytosol] + 0.5 O2 [cytosol] → H2O [cytosol] + 2 H+ [periplasm] + Menaquinone 8 [cytosol] | several | - | k141_584_13 or (k141_1314_87 and k141_195_42 and k141_584_13) | -
G3PD6: Glycerol-3-phosphate dehydrogenase (menaquinone-8) | Glycerol 3-phosphate + Menaquinone 8 → Dihydroxyacetone phosphate + Menaquinol 8 | cytosol | - | k141_597_181 | -
L_LACD3: L-Lactate dehydrogenase (menaquinone) | L-Lactate + Menaquinone 8 → Menaquinol 8 + Pyruvate | cytosol | 1.1.2.3 | k141_170_66 or k141_445_60 | -
NADH10: NADH dehydrogenase (menaquinone-8 & 0 protons) | H+ + Menaquinone 8 + NADH → Menaquinol 8 + NAD+ | cytosol | - | k141_262_45 or (k141_999_24 and k141_999_25 and k141_999_26 and k141_999_27 and k141_999_31) or (k141_999_25 and k141_999_26 and k141_999_27 and k141_999_29 and k141_999_31 and k141_999_32) or (k141_194_32 and k141_999_25 and k141_999_26 and k141_999_27 and k141_999_29 and k141_999_31 and k141_999_32) | -
NADH17pp: NADH dehydrogenase (menaquinone-8 & 3 protons) (periplasm) | 4 H+ [cytosol] + Menaquinone 8 [cytosol] + NADH [cytosol] → 3 H+ [periplasm] + Menaquinol 8 [cytosol] + NAD+ [cytosol] | several | 1.6.5.3 | (k141_999_24 and k141_999_25 and k141_999_26 and k141_999_27 and k141_999_29 and k141_999_31) or (k141_999_24 and k141_999_25 and k141_999_26 and k141_999_27 and k141_999_29 and k141_999_31 and k141_999_33) | -
NADPHQR3: NADPH Quinone Reductase (Menaquinone-8) | H+ + Menaquinone 8 + NADPH → Menaquinol 8 + NADP+ | cytosol | - | k141_497_85 | -

Genes: k141_494_14, k141_494_15, k141_494_9, k141_514_50, k141_494_10, k141_494_13, k141_514_52, k141_1400_18, k141_558_154, k141_558_3, k141_597_43, k141_584_13, k141_1314_87, k141_195_42, k141_597_181, k141_999_25, k141_241_130, k141_170_66, k141_445_60, k141_262_45, k141_999_24, k141_999_26, k141_999_27, k141_999_31, k141_999_29, k141_999_32, k141_194_32, k141_999_33, k141_999_30, k141_597_178, k141_597_35, k141_497_85, k141_1377_40, k141_608_70, k141_916_187, k141_785_41, k141_1282_144, k141_785_55, k141_826_108, k141_785_26, k141_512_13, k141_987_13, k141_987_57, k141_1449_5, k141_15_11, k141_277_6, k141_494_73, k141_497_61, k141_916_90, k141_826_133, k141_974_85